A KEGG organism pathway
Organism: Campylobacter novaezeelandiae (Prokaryotes > Bacteria > Campylobacterota > Campylobacter)
Projected from a reference pathway through KEGG orthologs, so not all of it need apply to this organism.
Only part of this genome's gene assignments is listed here.

[Reaction sequence 1]
1) Acetyl-[acyl-carrier protein] + Malonyl-[acyl-carrier protein] => Acetoacetyl-[acp]. Acetyl-[acyl-carrier protein] + Malonyl-[acyl-carrier protein] <=> Acetoacetyl-[acp] + CO2 + Acyl-carrier protein (R04355, EC 2.3.1.179). Catalysed by 3-oxoacyl-[acyl-carrier-protein] synthase II: fabF (CNZW441b_0480).
2) Acetoacetyl-[acp] => (3R)-3-Hydroxybutanoyl-[acyl-carrier protein]. (3R)-3-Hydroxybutanoyl-[acyl-carrier protein] + NADP+ <=> Acetoacetyl-[acp] + NADPH + H+ (R04533, EC 1.1.1.100). Catalysed by 3-oxoacyl-[acyl-carrier protein] reductase: CNZW441b_0333, fabG (CNZW441b_0477).
3) (3R)-3-Hydroxybutanoyl-[acyl-carrier protein] => But-2-enoyl-[acyl-carrier protein]. (3R)-3-Hydroxybutanoyl-[acyl-carrier protein] <=> But-2-enoyl-[acyl-carrier protein] + H2O (R04428, EC 4.2.1.59). Catalysed by 3-hydroxyacyl-[acyl-carrier-protein] dehydratase: fabZ (CNZW441b_0325).
4) But-2-enoyl-[acyl-carrier protein] => Butyryl-[acp]. Butyryl-[acp] + NAD+ <=> But-2-enoyl-[acyl-carrier protein] + NADH + H+ (R04429, EC 1.3.1.9). Catalysed by enoyl-[acyl-carrier protein] reductase I: fabI (CNZW441b_1280). Alternatively: Butyryl-[acp] + NADP+ <=> But-2-enoyl-[acyl-carrier protein] + NADPH + H+ (R04430, EC 1.3.1.10). Catalysed by enoyl-[acyl-carrier protein] reductase I: fabI.
5) Butyryl-[acp] + Malonyl-[acyl-carrier protein] => 3-Oxohexanoyl-[acp]. Butyryl-[acp] + Malonyl-[acyl-carrier protein] <=> 3-Oxohexanoyl-[acp] + CO2 + Acyl-carrier protein (R04952, EC 2.3.1.179). Catalysed by 3-oxoacyl-[acyl-carrier-protein] synthase II: fabF.
6) 3-Oxohexanoyl-[acp] => (3R)-3-Hydroxyhexanoyl-[acyl-carrier protein]. (3R)-3-Hydroxyhexanoyl-[acyl-carrier protein] + NADP+ <=> 3-Oxohexanoyl-[acp] + NADPH + H+ (R04953, EC 1.1.1.100). Catalysed by 3-oxoacyl-[acyl-carrier protein] reductase: CNZW441b_0333, fabG.
7) (3R)-3-Hydroxyhexanoyl-[acyl-carrier protein] => trans-Hex-2-enoyl-[acp]. (3R)-3-Hydroxyhexanoyl-[acyl-carrier protein] <=> trans-Hex-2-enoyl-[acp] + H2O (R04954, EC 4.2.1.59). Catalysed by 3-hydroxyacyl-[acyl-carrier-protein] dehydratase: fabZ.
8) trans-Hex-2-enoyl-[acp] => Hexanoyl-[acp]. Hexanoyl-[acp] + NAD+ <=> trans-Hex-2-enoyl-[acp] + NADH + H+ (R04955, EC 1.3.1.9). Catalysed by enoyl-[acyl-carrier protein] reductase I: fabI. Alternatively: Hexanoyl-[acp] + NADP+ <=> trans-Hex-2-enoyl-[acp] + NADPH + H+ (R04956, EC 1.3.1.10). Catalysed by enoyl-[acyl-carrier protein] reductase I: fabI.
9) Hexanoyl-[acp] + Malonyl-[acyl-carrier protein] => 3-Oxooctanoyl-[acp]. Hexanoyl-[acp] + Malonyl-[acyl-carrier protein] <=> 3-Oxooctanoyl-[acp] + CO2 + Acyl-carrier protein (R04957, EC 2.3.1.179). Catalysed by 3-oxoacyl-[acyl-carrier-protein] synthase II: fabF.
10) 3-Oxooctanoyl-[acp] => (3R)-3-Hydroxyoctanoyl-[acyl-carrier protein]. (3R)-3-Hydroxyoctanoyl-[acyl-carrier protein] + NADP+ <=> 3-Oxooctanoyl-[acp] + NADPH + H+ (R04536, EC 1.1.1.100). Catalysed by 3-oxoacyl-[acyl-carrier protein] reductase: CNZW441b_0333, fabG.
11) (3R)-3-Hydroxyoctanoyl-[acyl-carrier protein] => trans-Oct-2-enoyl-[acp]. (3R)-3-Hydroxyoctanoyl-[acyl-carrier protein] <=> trans-Oct-2-enoyl-[acp] + H2O (R04537, EC 4.2.1.59). Catalysed by 3-hydroxyacyl-[acyl-carrier-protein] dehydratase: fabZ.
12) trans-Oct-2-enoyl-[acp] => Octanoyl-[acp]. Octanoyl-[acp] + NAD+ <=> trans-Oct-2-enoyl-[acp] + NADH + H+ (R04958, EC 1.3.1.9). Catalysed by enoyl-[acyl-carrier protein] reductase I: fabI. Alternatively: Octanoyl-[acp] + NADP+ <=> trans-Oct-2-enoyl-[acp] + NADPH + H+ (R04959, EC 1.3.1.10). Catalysed by enoyl-[acyl-carrier protein] reductase I: fabI.
13) Octanoyl-[acp] + Malonyl-[acyl-carrier protein] => 3-Oxodecanoyl-[acp]. Octanoyl-[acp] + Malonyl-[acyl-carrier protein] <=> 3-Oxodecanoyl-[acp] + CO2 + Acyl-carrier protein (R04960, EC 2.3.1.179). Catalysed by 3-oxoacyl-[acyl-carrier-protein] synthase II: fabF.
14) 3-Oxodecanoyl-[acp] => (3R)-3-Hydroxydecanoyl-[acyl-carrier protein]. (3R)-3-Hydroxydecanoyl-[acyl-carrier protein] + NADP+ <=> 3-Oxodecanoyl-[acp] + NADPH (R04534, EC 1.1.1.100). Catalysed by 3-oxoacyl-[acyl-carrier protein] reductase: CNZW441b_0333, fabG.
15) (3R)-3-Hydroxydecanoyl-[acyl-carrier protein] => trans-Dec-2-enoyl-[acp]. (3R)-3-Hydroxydecanoyl-[acyl-carrier protein] <=> trans-Dec-2-enoyl-[acp] + H2O (R04535, EC 4.2.1.59). Catalysed by 3-hydroxyacyl-[acyl-carrier-protein] dehydratase: fabZ.
16) trans-Dec-2-enoyl-[acp] => Decanoyl-[acp]. Decanoyl-[acp] + NAD+ <=> trans-Dec-2-enoyl-[acp] + NADH + H+ (R04961, EC 1.3.1.9). Catalysed by enoyl-[acyl-carrier protein] reductase I: fabI. Alternatively: Decanoyl-[acp] + NADP+ <=> trans-Dec-2-enoyl-[acp] + NADPH + H+ (R04962, EC 1.3.1.10). Catalysed by enoyl-[acyl-carrier protein] reductase I: fabI.
17) Decanoyl-[acp] + Malonyl-[acyl-carrier protein] => 3-Oxododecanoyl-[acp]. Decanoyl-[acp] + Malonyl-[acyl-carrier protein] <=> 3-Oxododecanoyl-[acp] + CO2 + Acyl-carrier protein (R04963, EC 2.3.1.179). Catalysed by 3-oxoacyl-[acyl-carrier-protein] synthase II: fabF.
18) 3-Oxododecanoyl-[acp] => (3R)-3-Hydroxydodecanoyl-[acyl-carrier protein]. (3R)-3-Hydroxydodecanoyl-[acyl-carrier protein] + NADP+ <=> 3-Oxododecanoyl-[acp] + NADPH + H+ (R04964, EC 1.1.1.100). Catalysed by 3-oxoacyl-[acyl-carrier protein] reductase: CNZW441b_0333, fabG.
19) (3R)-3-Hydroxydodecanoyl-[acyl-carrier protein] => trans-Dodec-2-enoyl-[acp]. (3R)-3-Hydroxydodecanoyl-[acyl-carrier protein] <=> trans-Dodec-2-enoyl-[acp] + H2O (R04965, EC 4.2.1.59). Catalysed by 3-hydroxyacyl-[acyl-carrier-protein] dehydratase: fabZ.
20) trans-Dodec-2-enoyl-[acp] => Dodecanoyl-[acyl-carrier protein]. Dodecanoyl-[acyl-carrier protein] + NAD+ <=> trans-Dodec-2-enoyl-[acp] + NADH + H+ (R04724, EC 1.3.1.9). Catalysed by enoyl-[acyl-carrier protein] reductase I: fabI. Alternatively: Dodecanoyl-[acyl-carrier protein] + NADP+ <=> trans-Dodec-2-enoyl-[acp] + NADPH + H+ (R04725, EC 1.3.1.10). Catalysed by enoyl-[acyl-carrier protein] reductase I: fabI.
21) Dodecanoyl-[acyl-carrier protein] + Malonyl-[acyl-carrier protein] => 3-Oxotetradecanoyl-[acp]. Dodecanoyl-[acyl-carrier protein] + Malonyl-[acyl-carrier protein] <=> 3-Oxotetradecanoyl-[acp] + CO2 + Acyl-carrier protein (R04726, EC 2.3.1.179). Catalysed by 3-oxoacyl-[acyl-carrier-protein] synthase II: fabF.
22) 3-Oxotetradecanoyl-[acp] => (3R)-3-Hydroxytetradecanoyl-[acyl-carrier protein]. (3R)-3-Hydroxytetradecanoyl-[acyl-carrier protein] + NADP+ <=> 3-Oxotetradecanoyl-[acp] + NADPH + H+ (R04566, EC 1.1.1.100). Catalysed by 3-oxoacyl-[acyl-carrier protein] reductase: CNZW441b_0333, fabG.
23) (3R)-3-Hydroxytetradecanoyl-[acyl-carrier protein] => trans-Tetradec-2-enoyl-[acp]. (3R)-3-Hydroxytetradecanoyl-[acyl-carrier protein] <=> trans-Tetradec-2-enoyl-[acp] + H2O (R04568, EC 4.2.1.59). Catalysed by 3-hydroxyacyl-[acyl-carrier-protein] dehydratase: fabZ.
24) trans-Tetradec-2-enoyl-[acp] => Tetradecanoyl-[acp]. Tetradecanoyl-[acp] + NAD+ <=> trans-Tetradec-2-enoyl-[acp] + NADH + H+ (R04966, EC 1.3.1.9). Catalysed by enoyl-[acyl-carrier protein] reductase I: fabI. Alternatively: Tetradecanoyl-[acp] + NADP+ <=> trans-Tetradec-2-enoyl-[acp] + NADPH + H+ (R04967, EC 1.3.1.10). Catalysed by enoyl-[acyl-carrier protein] reductase I: fabI.
25) Tetradecanoyl-[acp] + Malonyl-[acyl-carrier protein] => 3-Oxohexadecanoyl-[acp]. Tetradecanoyl-[acp] + Malonyl-[acyl-carrier protein] <=> 3-Oxohexadecanoyl-[acp] + CO2 + Acyl-carrier protein (R04968, EC 2.3.1.179). Catalysed by 3-oxoacyl-[acyl-carrier-protein] synthase II: fabF.
26) 3-Oxohexadecanoyl-[acp] => (3R)-3-Hydroxypalmitoyl-[acyl-carrier protein]. (3R)-3-Hydroxypalmitoyl-[acyl-carrier protein] + NADP+ <=> 3-Oxohexadecanoyl-[acp] + NADPH + H+ (R04543, EC 1.1.1.100). Catalysed by 3-oxoacyl-[acyl-carrier protein] reductase: CNZW441b_0333, fabG.
27) (3R)-3-Hydroxypalmitoyl-[acyl-carrier protein] => trans-Hexadec-2-enoyl-[acp]. (3R)-3-Hydroxypalmitoyl-[acyl-carrier protein] <=> trans-Hexadec-2-enoyl-[acp] + H2O (R04544, EC 4.2.1.59). Catalysed by 3-hydroxyacyl-[acyl-carrier-protein] dehydratase: fabZ.
28) trans-Hexadec-2-enoyl-[acp] => Hexadecanoyl-[acp]. Hexadecanoyl-[acp] + NAD+ <=> trans-Hexadec-2-enoyl-[acp] + NADH + H+ (R04969, EC 1.3.1.9). Catalysed by enoyl-[acyl-carrier protein] reductase I: fabI. Alternatively: Hexadecanoyl-[acp] + NADP+ <=> trans-Hexadec-2-enoyl-[acp] + NADPH + H+ (R04970, EC 1.3.1.10). Catalysed by enoyl-[acyl-carrier protein] reductase I: fabI.

[Reaction sequence 2 (genes listed for only part of it)]
1) Acetyl-CoA => Malonyl-CoA. ATP + Acetyl-CoA + HCO3- <=> ADP + Orthophosphate + Malonyl-CoA (R00742, EC 6.4.1.2). Catalysed by acetyl-CoA carboxylase, biotin carboxylase subunit: accC (CNZW441b_1255); acetyl-CoA carboxylase carboxyl transferase subunit alpha: accA (CNZW441b_0481); acetyl-CoA carboxylase carboxyl transferase subunit beta: accD (CNZW441b_1453); acetyl-CoA carboxylase biotin carboxyl carrier protein: accB (CNZW441b_1256).
2) Malonyl-CoA => Malonyl-[acyl-carrier protein]. Malonyl-CoA + Acyl-carrier protein <=> CoA + Malonyl-[acyl-carrier protein] (R01626, EC 2.3.1.39). Catalysed by [acyl-carrier-protein] S-malonyltransferase: fabD (CNZW441b_0104).
3) From the substrate of step 1: Acetyl-CoA => Acetyl-[acyl-carrier protein]. Reaction R01624.
4) Acetyl-[acyl-carrier protein] + Malonyl-[acyl-carrier protein] => Acetoacetyl-[acp]. Reaction R04355 (fabF), as in step 1 of reaction sequence 1.
* Alternative to steps 3-4: Acetyl-CoA + Malonyl-[acyl-carrier protein] => Acetoacetyl-[acp]. Acetyl-CoA + Malonyl-[acyl-carrier protein] <=> Acetoacetyl-[acp] + CoA + CO2 (R10707, EC 2.3.1.180). Catalysed by 3-oxoacyl-[acyl-carrier-protein] synthase III: fabH (CNZW441b_1350).

[Further reactions]
* Hexadecanoyl-[acp] => 3-Oxostearoyl-[acp]. Hexadecanoyl-[acp] + Malonyl-[acyl-carrier protein] <=> 3-Oxostearoyl-[acp] + Acyl-carrier protein + CO2 (R07762, EC 2.3.1.179). Catalysed by 3-oxoacyl-[acyl-carrier-protein] synthase II: fabF.
* 3-Oxostearoyl-[acp] => (3R)-3-Hydroxyoctadecanoyl-[acyl-carrier protein]. 3-Oxostearoyl-[acp] + NADPH + H+ <=> (3R)-3-Hydroxyoctadecanoyl-[acyl-carrier protein] + NADP+ (R07763, EC 1.1.1.100). Catalysed by 3-oxoacyl-[acyl-carrier protein] reductase: CNZW441b_0333, fabG.
* (3R)-3-Hydroxyoctadecanoyl-[acyl-carrier protein] => (2E)-Octadecenoyl-[acp]. (3R)-3-Hydroxyoctadecanoyl-[acyl-carrier protein] <=> (2E)-Octadecenoyl-[acp] + H2O (R07764, EC 2.3.1.-, 4.2.1.-). Catalysed by 3-hydroxyacyl-[acyl-carrier-protein] dehydratase: fabZ.
* (2E)-Octadecenoyl-[acp] => Octadecanoyl-[acyl-carrier protein]. (2E)-Octadecenoyl-[acp] + NADH + H+ <=> Octadecanoyl-[acyl-carrier protein] + NAD+ (R07765, EC 1.3.1.9). Catalysed by enoyl-[acyl-carrier protein] reductase I: fabI.

Name of this pathway: Fatty acid metabolism - Campylobacter novaezeelandiae
KEGG pathway cnv01212
Class: Pathway map

[Modules complete in this genome]
* Fatty acid biosynthesis, initiation (M00082)
* Fatty acid biosynthesis, elongation (M00083)
